# Chlorocyclohexane and chlorobenzene degradation - Bradyrhizobium sp. ORS 278
KEGG pathway bra00361
Organism: Bradyrhizobium sp. ORS 278 (Prokaryotes > Bacteria > Alphaproteobacteria > Bradyrhizobium)
Projected from a reference pathway through KEGG orthologs, so not all of it need apply to this organism.
Class: Metabolism > Xenobiotics biodegradation and metabolism

Reactions
  2-Chloromaleylacetate => 2-Maleylacetate. 2-Chloromaleylacetate + NADH <=> 2-Maleylacetate + NAD+ + Cl- (R05355, EC 1.3.1.32). Catalysed by maleylacetate reductase: BRADO2265.
  Benzene-1,2,4-triol => 2-Maleylacetate. Benzene-1,2,4-triol + Oxygen <=> 2-Maleylacetate (R03891, EC 1.13.11.37). Catalysed by hydroxyquinol 1,2-dioxygenase: BRADO2272, BRADO2470.
  2,5-Dichloro-carboxymethylenebut-2-en-4-olide => 2,5-Dichloro-4-oxohex-2-enedioate. 2,5-Dichloro-carboxymethylenebut-2-en-4-olide + H2O <=> 2,5-Dichloro-4-oxohex-2-enedioate (R06835, EC 3.1.1.45). Catalysed by carboxymethylenebutenolidase: BRADO2952.
  2,5-Dichloro-4-oxohex-2-enedioate => 2-Chloro-3-oxoadipate. 2,5-Dichloro-4-oxohex-2-enedioate + 2 NADH + 2 H+ <=> 2-Chloro-3-oxoadipate + Hydrochloric acid + 2 NAD+ (R06848, EC 1.3.1.32). Catalysed by maleylacetate reductase: BRADO2265.
  Chloroacetic acid => Glycolate. Chloroacetic acid + H2O <=> Glycolate + Hydrochloric acid (R05287, EC 3.8.1.2, 3.8.1.3). Catalysed by 2-haloacid dehalogenase: BRADO1532, BRADO3574; haloacetate dehalogenase: BRADO6083.
  cis-2-Chloro-4-carboxymethylenebut-2-en-1,4-olide => 2-Chloromaleylacetate. cis-2-Chloro-4-carboxymethylenebut-2-en-1,4-olide + H2O <=> 2-Chloromaleylacetate (R05511, EC 3.1.1.45). Catalysed by carboxymethylenebutenolidase: BRADO2952.
  trans-4-Carboxymethylenebut-2-en-4-olide => 2-Maleylacetate. trans-4-Carboxymethylenebut-2-en-4-olide + H2O <=> 2-Maleylacetate (R06838, EC 3.1.1.45). Catalysed by carboxymethylenebutenolidase: BRADO2952.
  2,4-Dichlorophenoxyacetate => 2,4-Dichlorophenol. 2,4-Dichlorophenoxyacetate + 2-Oxoglutarate + Oxygen <=> 2,4-Dichlorophenol + Glyoxylate + Succinate + CO2 (R05419, EC 1.14.11.-). Catalysed by 2,4-dichlorophenoxyacetate dioxygenase: BRADO1082.
  2,4-Dichlorophenol => 3,5-Dichlorocatechol. 2,4-Dichlorophenol + Oxygen + NADPH + H+ <=> 3,5-Dichlorocatechol + NADP+ + H2O (R03997, EC 1.14.13.20). Catalysed by 2,4-dichlorophenol 6-monooxygenase: tfdB (BRADO2271).
  4-Chlorophenoxyacetate => 4-Chlorophenol. 4-Chlorophenoxyacetate + 2-Oxoglutarate + Oxygen <=> 4-Chlorophenol + Glyoxylate + Succinate + CO2 (R05493, EC 1.14.11.-). Catalysed by 2,4-dichlorophenoxyacetate dioxygenase: BRADO1082.
  4-Chlorophenol => 4-Chlorocatechol. 4-Chlorophenol + Oxygen + NADPH + H+ <=> 4-Chlorocatechol + NADP+ + H2O (R05441, EC 1.14.13.20). Catalysed by 2,4-dichlorophenol 6-monooxygenase: tfdB.
  4-Chlorocatechol => 3-Chloro-cis,cis-muconate. 4-Chlorocatechol + Oxygen <=> 3-Chloro-cis,cis-muconate (R04258, EC 1.13.11.1). Catalysed by catechol 1,2-dioxygenase: BRADO0539.
  cis-4-Carboxymethylenebut-2-en-4-olide => 2-Maleylacetate. cis-4-Carboxymethylenebut-2-en-4-olide + H2O <=> 2-Maleylacetate (R03893, EC 3.1.1.45). Catalysed by carboxymethylenebutenolidase: BRADO2952.
  Protoanemonin => cis-Acetylacrylate. Protoanemonin + H2O <=> cis-Acetylacrylate (R05510, EC 3.1.1.45). Catalysed by carboxymethylenebutenolidase: BRADO2952.
  4-Chlorocatechol => 5-Chloro-2-hydroxymuconic semialdehyde. 4-Chlorocatechol + Oxygen <=> 5-Chloro-2-hydroxymuconic semialdehyde (R05406, EC 1.13.11.2). Catalysed by catechol 2,3-dioxygenase: conserved hypothetical protein (BRADO3455).
  Tetrachlorocatechol => Tetrachloro-cis,cis-muconate. Tetrachlorocatechol + Oxygen <=> Tetrachloro-cis,cis-muconate (R09134, EC 1.13.11.1). Catalysed by catechol 1,2-dioxygenase: BRADO0539.
  2,3,5-Trichlorodienelactone => 2,3,5-Trichloromaleylacetate. 2,3,5-Trichlorodienelactone + H2O <=> 2,3,5-Trichloromaleylacetate (R09136, EC 3.1.1.45). Catalysed by carboxymethylenebutenolidase: BRADO2952.
  2,3,5-Trichloromaleylacetate => 2,4-Dichloro-3-oxoadipate. 2,3,5-Trichloromaleylacetate + 2 NADH + 2 H+ <=> 2,4-Dichloro-3-oxoadipate + 2 NAD+ + Hydrochloric acid (R09137, EC 1.3.1.32). Catalysed by maleylacetate reductase: BRADO2265.
  2,3,5-Trichloromaleylacetate => 2,4-Dichloro-3-oxoadipate. 2,3,5-Trichloromaleylacetate + 2 NADPH + 2 H+ <=> 2,4-Dichloro-3-oxoadipate + 2 NADP+ + Hydrochloric acid (R09138, EC 1.3.1.32). Catalysed by maleylacetate reductase: BRADO2265.
